ecModel (SysBioChalmers/EnzymeConstrained_humanModels): beta-Alanine metabolism
Organism: Homo sapiens
12 reactions and 15 genes.
The model file names no subsystems; reactions are grouped by the subsystem or pathway that their identifiers have in BiGG, VMH, KEGG or MetaCyc, so a group may be only a fragment of its pathway.

1. (arm) (arm_HMR_4079)
   3-amino-propanal + H2O + NADP+ -> pmet_HMR_4079  (cytosol)
   Genes: ALDH3A2 or ALDH2 or ALDH1B1 or ALDH9A1 or ALDH7A1

2. (No1) (HMR_4174No1)
   aspartate [cytosol] + 3.6075e-05 prot_Q99259 [extracellular] -> beta-alanine [cytosol] + CO2 [cytosol]
   Genes: GAD1

3. (No1) (HMR_4425No1)
   ATP [cytosol] + beta-alanine [cytosol] + histidine [cytosol] + 5.9577e-05 prot_A5YM72 [extracellular] -> AMP [cytosol] + carnosine [cytosol] + PPi [cytosol]
   Genes: CARNS1

4. (arm) (arm_HMR_4427)
   carnosine + H2O -> pmet_HMR_4427  (cytosol)
   Genes: CNDP2 or CNDP1

5. (arm) (arm_HMR_4688)
   4-aminobutanal + H2O + NAD+ -> pmet_HMR_4688  (mitochondria)
   Genes: ALDH3A2 or ALDH2 or ALDH1B1 or ALDH9A1 or ALDH7A1

6. (No1) (HMR_4689No1)
   4-aminobutanal [cytosol] + H2O [cytosol] + NAD+ [cytosol] + 7.93651e-05 prot_P49189 [extracellular] -> 4-aminobutyrate [cytosol] + H+ [cytosol] + NADH [cytosol]
   Genes: ALDH9A1

7. (arm) (arm_HMR_4735)
   acrylyl-CoA + H2O -> pmet_HMR_4735  (mitochondria)
   Genes: HADHA or ECHS1

8. (arm) (arm_HMR_7992)
   1,3-diaminopropane + H2O + O2 -> pmet_HMR_7992  (cytosol)
   Genes: AOC1 or AOC3 or AOC2

9. (arm) (arm_HMR_7993)
   3-amino-propanal + H2O + NAD+ -> pmet_HMR_7993  (cytosol)
   Genes: ALDH3A2 or ALDH2 or ALDH1B1 or ALDH9A1 or ALDH7A1

10. (reversible) (arm) (arm_HMR_4735_REV)
   3-hydroxypropionyl-CoA -> pmet_HMR_4735_REV  (mitochondria)
   Genes: HADHA or ECHS1

11. (No1) (HMR_4330No1)
   3-oxopropanoate [mitochondria] + glutamate [mitochondria] + 9.52381e-06 prot_P80404 [extracellular] -> AKG [mitochondria] + beta-alanine [mitochondria]
   Genes: ABAT

12. (reversible) (No1) (HMR_4330_REVNo1)
   AKG [mitochondria] + beta-alanine [mitochondria] + 9.52381e-06 prot_P80404 [extracellular] -> 3-oxopropanoate [mitochondria] + glutamate [mitochondria]
   Genes: ABAT

Genes: ALDH3A2, ALDH2, ALDH1B1, ALDH9A1, ALDH7A1, GAD1, ABAT, CARNS1, CNDP2, CNDP1, HADHA, ECHS1, AOC1, AOC3, AOC2